Salmonella_SEED_model (hariszaf/Salmonella-infantis-GEM), a genome-scale metabolic model of an organism or community that the file does not name: subsystems with one or two reactions
The model file names no subsystems; reactions are grouped by the subsystem or pathway that their identifiers have in BiGG, VMH, KEGG or MetaCyc, so a group may be only a fragment of its pathway.

- NAD + (R)-1,2-Propanediol <-> NADH + H+ + D-Lactaldehyde in the cytosol_0. Propane 1 2 diol NAD plus oxidoreductase (EC 1.1.1.77), encoded by fig|6666666.963724.peg.1225.
Subsystem: methylglyoxal degradation VI

- H2O + Isochorismate -> Pyruvate + 2,3-Dihydroxy-2,3-dihydrobenzoate in the cytosol_0. Isochorismate pyruvate-hydrolase (EC 3.3.2.1), encoded by fig|6666666.963724.peg.4286 or fig|6666666.963724.peg.2013.
- NAD + 2,3-Dihydroxy-2,3-dihydrobenzoate -> NADH + H+ + 2,3-Dihydroxybenzoate in the cytosol_0. 2,3-dihydro-2,3-dihydroxybenzoate:NAD+ oxidoreductase (EC 1.3.1.28), encoded by fig|6666666.963724.peg.4285.
Subsystem: Biosynthesis of siderophore group nonribosomal peptides

- S-Ribosylhomocysteine -> Homocysteine + 4-5-dihydroxy-2-3-pentanedione in the cytosol_0. S ribosylhomocysteine lyase (EC 4.4.1.21), encoded by fig|6666666.963724.peg.1057.
Subsystem: S-adenosyl-L-methionine cycle I

- H2O + H+ + Guanosine <-> NH3 + Xanthosine in the cytosol_0. Guanosine aminohydrolase (EC 3.5.4.15), encoded by fig|6666666.963724.peg.4570.
Subsystem: superpathway of purines degradation in plants

- Putrescine + Spermidine <-> 1,3-Propanediamine + Homospermidine in the cytosol_0. Spermidine putrescine 4 aminobutyltransferase propane 1 3 diamine forming (EC 2.5.1.44, 2.5.1.45), encoded by fig|6666666.963724.peg.3389.
Subsystem: homospermidine biosynthesis

- Glycerol-3-phosphate + Ubiquinone-8 -> Glycerone-phosphate + Ubiquinol-8 in the cytosol_0. sn glycerol 3 phosphate ubiquinone 8 oxidoreductase (EC 1.1.5.3, 1.1.99.5), encoded by fig|6666666.963724.peg.982 or (fig|6666666.963724.peg.3649 and fig|6666666.963724.peg.3648).
- Glycerol-3-phosphate + 2-Demethylmenaquinone 8 -> Glycerone-phosphate + 2-Demethylmenaquinol 8 in the cytosol_0. anaerobic glycerol 3 phosphate dehydrogenase (EC 1.1.5.3, 1.1.99.5), encoded by fig|6666666.963724.peg.982 or (fig|6666666.963724.peg.3649 and fig|6666666.963724.peg.3648).
Subsystem: glycerol-3-phosphate to cytochrome bo oxidase electron transfer

- D-Arabinose5-phosphate <-> D-Ribulose5-phosphate in the cytosol_0. D arabinose 5 phosphate aldose ketose isomerase (EC 5.3.1.13), encoded by fig|6666666.963724.peg.1273 or fig|6666666.963724.peg.1272.
Subsystem: superpathway of (Kdo)2-lipid A biosynthesis

- H2O + 2-Hydroxy-6-oxo-octa-2,4-dienoate <-> H+ + Propionate + Oxopent-4-enoate in the cytosol_0. 2-Hydroxy-6-oxo-octa-2,4-dienoate acylhydrolase (EC 3.7.1.-), encoded by fig|6666666.963724.peg.4520.
Subsystem: Ethylbenzene degradation

- H2O + PPi -> 2 Phosphate + H+ in the cytosol_0. diphosphate phosphohydrolase (EC 3.6.1.1), encoded by fig|6666666.963724.peg.2985.
Subsystem: (aminomethyl)phosphonate degradation

- Ceramide + Lecithin <-> Sphingomyelin + 1,2-Diacyl-sn-glycerol in the cytosol_0. ceramide:phosphatidylcholine cholinephosphotransferase (EC 2.7.8.27), encoded by fig|6666666.963724.peg.3635.
- H2O + Sphingomyelin <-> H+ + Ceramide + Phosphocholine in the cytosol_0. Sphingomyelin cholinephosphohydrolase (EC 3.1.4.12), encoded by fig|6666666.963724.peg.2998.
Subsystem: Sphingolipid metabolism

- Kievitone hydrate <-> H2O + Kievitone in the cytosol_0. Kievitone-hydrate hydro-lyase (EC 4.2.1.95), encoded by fig|6666666.963724.peg.2468 or fig|6666666.963724.peg.4333.
Subsystem: kievitone detoxification

- 2 Putrescine <-> NH3 + Homospermidine in the cytosol_0. Putrescine:putrescine 4-aminobutyltransferase (ammonia-forming) (EC 2.5.1.44), encoded by fig|6666666.963724.peg.3389.
- Ecgonine <-> Pseudoecgonine in the cytosol_0. rxn04561 (EC 5.1.-.-), encoded by fig|6666666.963724.peg.2891.
Subsystem: Tropane, piperidine and pyridine alkaloid biosynthesis

- H2O + 6-Oxo-2-hydroxycyclohexane-1-carboxyl-CoA <-> H+ + 3-Hydroxypimelyl-CoA in the cytosol_0. rxn03872 (EC 3.1.2.-, 3.7.1.21), encoded by fig|6666666.963724.peg.2157.
Subsystem: anaerobic aromatic compound degradation (Thauera aromatica)

- NAD + 2-Deoxy-D-gluconate <-> NADH + H+ + 3-Dehydro-2-deoxy-D-gluconate in the cytosol_0. 2-deoxy-D-gluconate 3-dehydrogenase (EC 1.1.1.125), encoded by fig|6666666.963724.peg.1271.
Subsystem: 2-deoxy-D-glucose 6-phosphate degradation

- Acetyl-CoA + Spermidine -> CoA + H+ + N1-Acetylspermidine in the cytosol_0. Spermidine acetyltransferase (EC 2.3.1.57), encoded by fig|6666666.963724.peg.2086.
Subsystem: spermine and spermidine degradation I

- H2O + NAD + beta-Alanopine <-> NADH + Pyruvate + H+ + beta-Alanine in the cytosol_0. N D 1 carboxyethyl beta alanine NAD plus oxidoreductase beta alanine forming (EC 1.5.1.26), encoded by fig|6666666.963724.peg.2388.
Subsystem: pyruvate fermentation to opines

- (3S)-Citryl-CoA <-> Acetyl-CoA + Oxaloacetate + H+ in the cytosol_0. 3S citryl CoA oxaloacetate lyase acetyl CoA forming (EC 4.1.3.34), encoded by fig|6666666.963724.peg.550.
- Fumarate + FADH2 -> FAD + Succinate + H+ in the cytosol_0. Succinate:(acceptor) oxidoreductase (EC 1.3.99.1), encoded by fig|6666666.963724.peg.1315 or fig|6666666.963724.peg.1314 or (fig|6666666.963724.peg.1313 and unknown gene and fig|6666666.963724.peg.1312) or fig|6666666.963724.peg.3060 or fig|6666666.963724.peg.3057 or fig|6666666.963724.peg.3059.
Subsystem: Carbon fixation pathways in prokaryotes

- S-Adenosyl-L-methionine + Cycloartenol <-> S-Adenosyl-homocysteine + H+ + 24-Methylenecycloartanol in the cytosol_0. rxn07312 (EC 2.1.1.41), encoded by fig|6666666.963724.peg.1254.
- S-Adenosyl-L-methionine + Zymosterol <-> S-Adenosyl-homocysteine + H+ + Fecosterol in the cytosol_0. S-Adenosyl-L-methionine:zymosterol C-methyltransferase (EC 2.1.1.41), encoded by fig|6666666.963724.peg.1254.
Subsystem: Steroid biosynthesis

- L-Glutamate <-> D-Glutamate in the cytosol_0. glutamate racemase (EC 5.1.1.3), encoded by fig|6666666.963724.peg.4119 or fig|6666666.963724.peg.3301.
- D-Glutamate <-> H2O + 5-Oxo-D-proline in the cytosol_0. D glutamate hydro lyase cyclizing 5 oxo D proline forming (EC 4.2.1.48), encoded by fig|6666666.963724.peg.3692.
Subsystem: D-Glutamine and D-glutamate metabolism

- 2 Sucrose <-> D-Glucose + 1F-beta-D-Fructosylsucrose in the cytosol_0. sucrose sucrose 1 beta D fructosyltransferase (EC 2.4.1.99), encoded by fig|6666666.963724.peg.404.
Subsystem: fructan biosynthesis

- Glycerol [cytosol_0] <-> Glycerol [extracellular_0]. glycerol transport in/out via diffusion reversible, encoded by fig|6666666.963724.peg.3374.
Subsystem: glycerol degradation I

- ATP + Dephospho-CoA <-> Adenine + 2'-(5''-triphosphoribosyl)-3'-dephospho-CoA in the cytosol_0. ATP 3 dephospho CoA 5 triphosphoribosyltransferase (EC 2.4.2.52, 2.7.8.25), encoded by fig|6666666.963724.peg.2766.
Subsystem: citrate lyase activation

- Glycerol-3-phosphate + strcoa -> CoA + 1-octadecanoyl-sn-glycerol 3-phosphate in the cytosol_0. acyl CoA sn glycerol 3 phosphate 1 O acyltransferase (EC 2.3.1.15), encoded by fig|6666666.963724.peg.4856.
Subsystem: superpathway of phospholipid biosynthesis I (bacteria)

- L-Arginine + Glyceraldehyde3-phosphate <-> Phosphate + H+ + L-N2-(2-Carboxyethyl)arginine in the cytosol_0. rxn03762 (EC 2.5.1.66), encoded by fig|6666666.963724.peg.3750.
Subsystem: Clavulanic acid biosynthesis

- D-Glucose [extracellular_0] + H+ [extracellular_0] <-> D-Glucose [cytosol_0] + H+ [cytosol_0]. D-glucose transport in via proton symport, encoded by fig|6666666.963724.peg.3810.
Subsystem: 1,3-propanediol biosynthesis (engineered)

- 2 GSH + 15(S)-HPETE <-> H2O + Oxidized glutathione + 15(S)-HETE in the cytosol_0. Glutathione: 15-HPETE oxidoreductase (EC 1.11.1.9), encoded by fig|6666666.963724.peg.700.
- 2 GSH + 5(S)-HPETE <-> H2O + Oxidized glutathione + 5-HETE in the cytosol_0. Glutathione: 5-HPETE oxidoreductase (EC 1.11.1.9), encoded by fig|6666666.963724.peg.700.
Subsystem: Arachidonic acid metabolism

- ATP + Lipoate <-> PPi + Lipoyl-AMP in the cytosol_0. ATP:lipoate adenylyltransferase (EC 2.7.7.63), encoded by fig|6666666.963724.peg.3523.
Subsystem: Lipoic acid metabolism

- S-Adenosyl-L-methionine + 16-Methoxy-2,3-dihydro-3-hydroxytabersonine <-> S-Adenosyl-homocysteine + H+ + Deacetoxyvindoline in the cytosol_0. S Adenosyl L methionine 16 methoxy 2 3 dihydro 3 hydroxytabersonine N methyltransferase (EC 2.1.1.99), encoded by fig|6666666.963724.peg.380.
Subsystem: Indole alkaloid biosynthesis

- Ornithine <-> D-Ornithine in the cytosol_0. ornithine racemase (EC 5.1.1.10, 5.1.1.12, 5.1.1.9), encoded by fig|6666666.963724.peg.2861 or fig|6666666.963724.peg.2860 or fig|6666666.963724.peg.3265.
- L-Arginine <-> D-Arginine in the cytosol_0. arginine racemase (EC 5.1.1.9), encoded by fig|6666666.963724.peg.2860 or fig|6666666.963724.peg.3265 or fig|6666666.963724.peg.2861.
Subsystem: D-Arginine and D-ornithine metabolism

- H2O + 6-Oxo-2-hydroxy-7-(4'-chlorophenyl)-3,8,8-trichloroocta-2E,4E,7E- trienoate <-> H+ + 2-(4'-Chlorophenyl)-3,3-dichloropropenoate + 2-Hydroxy-3-chloropenta-2,4-dienoate in the cytosol_0. rxn06905 (EC 3.7.1.-), encoded by fig|6666666.963724.peg.4520.
Subsystem: DDT degradation

- 2 H+ + 2 O2- -> O2 + H2O2 in the cytosol_0. Superoxide:superoxide oxidoreductase (EC 1.15.1.1), encoded by fig|6666666.963724.peg.1734 or fig|6666666.963724.peg.1724 or fig|6666666.963724.peg.6.
Subsystem: superoxide radicals degradation

- H2O + GTP -> Formate + H+ + 7,8-Dihydroneopterin 3'-triphosphate in the cytosol_0. GTP 7,8-8,9-dihydrolase (EC 3.5.4.16), encoded by fig|6666666.963724.peg.2158.
- ATP + 2,3-Dihydroxybenzoate <-> PPi + (2,3-Dihydroxybenzoyl)adenylate in the cytosol_0. ATP:2,3-dihydroxybenzoate adenylyltransferase (EC 2.7.7.58), encoded by fig|6666666.963724.peg.4287.
Subsystem: superpathway of chorismate metabolism

- H2O + Glucose-1-phosphate -> Phosphate + D-Glucose in the cytosol_0. D-Glucose-1-phosphate phosphohydrolase (EC 3.1.3.10), encoded by fig|6666666.963724.peg.467.
Subsystem: glucose and glucose-1-phosphate degradation

- S-Adenosyl-L-methionine + Apigenin <-> S-Adenosyl-homocysteine + H+ + Acacetin in the cytosol_0. S Adenosyl L methionine 5 7 4 trihydroxyflavone 4 O methyltransferase (EC 2.1.1.75), encoded by fig|6666666.963724.peg.1739.
Subsystem: Flavone and flavonol biosynthesis

- ACTN <-> (S)-Acetoin in the cytosol_0. Acetoin racemase (EC 5.1.2.4), encoded by fig|6666666.963724.peg.944 or fig|6666666.963724.peg.92.
- ATP + CoA + Acetoacetate -> PPi + AMP + H+ + Acetoacetyl-CoA in the cytosol_0. Acetoacetate:CoA ligase (AMP-forming) (EC 6.2.1.16), encoded by fig|6666666.963724.peg.4445 and unknown gene.
Subsystem: Butanoate metabolism

- Isopentenyldiphosphate + Farnesyldiphosphate -> PPi + H+ + trans,trans,cis-Geranylgeranyl diphosphate in the cytosol_0. Farnesyl diphosphate Isopentenyl diphosphate farnesyl cistransferase (EC 2.5.1.-), encoded by fig|6666666.963724.peg.2516.
Subsystem: rubber biosynthesis

- ADP-L-glycero-D-manno-heptose + heptosyl-kdo2-lipidA <-> ADP + heptosyl-heptosyl-kdo2-lipidA in the cytosol_0. heptosyltransferase II (LPS core synthesis) (EC 2.-.-.-), encoded by fig|6666666.963724.peg.1947.
Subsystem: Lipid A-core biosynthesis (E. coli K-12)

- DMAPP + Leachianone G <-> PPi + H+ + Sophoraflavanone G in the cytosol_0. dimethylallyl-diphosphate:leachianone-G 2''-dimethylallyltransferase (EC 2.5.1.71), encoded by fig|6666666.963724.peg.3043.
- DMAPP + Naringenin <-> PPi + H+ + Flavaprenin in the cytosol_0. dimethylallyl-diphosphate:naringenin 8-dimethylallyltransferase (EC 2.5.1.70), encoded by fig|6666666.963724.peg.3378.
Subsystem: sophoraflavanone G biosynthesis

- NAD + Galactitol 1-phosphate <-> NADH + L-Tagatose 6-phosphate in the cytosol_0. galactitol-1-phosphate:NAD+ oxidoreductase (EC 1.1.1.251), encoded by fig|6666666.963724.peg.2318.
Subsystem: galactitol degradation

- NADP + S-(Hydroxymethyl)glutathione <-> NADPH + H+ + S-Formylglutathione in the cytosol_0. S-(hydroxymethyl)glutathione:NADP+ oxidoreductase (EC 1.1.1.284), encoded by fig|6666666.963724.peg.2652.
Subsystem: formaldehyde oxidation II (glutathione-dependent)

- Octopamine -> NH3 + 4-Hydroxyphenylacetaldehyde in the cytosol_0. 1 4 hydroxyphenyl 2 aminoethanol hydro lyase deaminating 4 hydroxyphenylacetaldehyde forming (EC 4.2.1.87), encoded by fig|6666666.963724.peg.3642.
Subsystem: aromatic biogenic amine degradation (bacteria)

- H2O + Selenomethionine <-> NH3 + 2-Oxobutyrate + Methaneselenol in the cytosol_0. Selenomethionine methanethiol-lyase (deaminating) (EC 4.4.1.1, 4.4.1.11), encoded by fig|6666666.963724.peg.1501.
- H2O + ATP + Selenide <-> Phosphate + AMP + 2 H+ + Selenophosphate in the cytosol_0. ATP:selenide, water phosphotransferase (EC 2.7.9.3), encoded by fig|6666666.963724.peg.657.
Subsystem: Selenocompound metabolism

- NAD + 6-Phospho-D-gluconate <-> NADH + CO2 + D-Ribulose5-phosphate in the cytosol_0. rxn11040 (EC 1.1.1.343, 1.1.1.44), encoded by fig|6666666.963724.peg.4574.
Subsystem: heterolactic fermentation

- CTP + N-Methylethanolamine phosphate <-> PPi + CDP-N-methylethanolamine in the cytosol_0. CTP:N-methylethanolamine-phosphate cytidylyltransferase (EC 2.7.7.57), encoded by fig|6666666.963724.peg.1170.
Subsystem: superpathway of phospholipid biosynthesis II (plants)

- ADP [cytosol_0] + Phosphate [cytosol_0] + 4 H+ [extracellular_0] <-> H2O [cytosol_0] + ATP [cytosol_0] + 3 H+ [cytosol_0]. F1 ATPase (EC 3.6.3.14, 7.1.2.2), encoded by fig|6666666.963724.peg.3443 and unknown gene and fig|6666666.963724.peg.3440 and unknown genes and fig|6666666.963724.peg.3441 and fig|6666666.963724.peg.3439 and fig|6666666.963724.peg.3442 and (fig|6666666.963724.peg.3448 or fig|6666666.963724.peg.3447).
Subsystem: ATP biosynthesis

- S-Adenosyl-L-methionine + UroporphyrinogenIII <-> S-Adenosyl-homocysteine + H+ + Precorrin 1 in the cytosol_0. S-adenosyl-L-methionine:uroporphyrinogen-III C-methyltransferase (EC 2.1.1.107), encoded by fig|6666666.963724.peg.3857.
- S-Adenosyl-L-methionine + Precorrin 1 <-> S-Adenosyl-homocysteine + Precorrin 2 in the cytosol_0. S-adenosyl-L-methionine:precorrin-1 C-methyltransferase (EC 2.1.1.107), encoded by fig|6666666.963724.peg.3857.
Subsystem: adenosylcobalamin biosynthesis II (aerobic)

- L-Alanine <-> D-Alanine in the cytosol_0. alanine racemase (EC 5.1.1.1), encoded by (fig|6666666.963724.peg.4844 or fig|6666666.963724.peg.4428) or (fig|6666666.963724.peg.1269 or fig|6666666.963724.peg.2922).
Subsystem: D-Alanine metabolism

- H2O + 2-Hydroxy-6-oxo-(2'-aminophenyl)-hexa-2,4-dienoate <-> H+ + Anthranilate + Oxopent-4-enoate in the cytosol_0. 2-Hydroxy-6-oxo-(2'-aminophenyl)-hexa-2,4-dienoate benzoylhydrolase (EC 3.7.1.-, 3.7.1.13), encoded by fig|6666666.963724.peg.4520.
Subsystem: Dioxin degradation

- H2O + O2 + Cyclohexanamine <-> NH3 + H2O2 + Cyclohexanone in the cytosol_0. Cyclohexylamine:oxygen oxidoreductase (deaminating) (EC 1.4.3.12), encoded by fig|6666666.963724.peg.779.
Subsystem: Caprolactam degradation

- D-Lactate + Ubiquinone-8 -> Pyruvate + Ubiquinol-8 in the cytosol_0. D-lactate dehydrogenase (EC 1.1.-.-, 1.1.2.4, 1.1.5.-), encoded by fig|6666666.963724.peg.2674 or fig|6666666.963724.peg.2185.
Subsystem: superpathway of methylglyoxal degradation

- NADH + H+ + Ubiquinone-8 -> NAD + Ubiquinol-8 in the cytosol_0. dihydronicotinamide adenine dinucleotide coenzyme Q reductase (EC 1.6.5.2, 1.6.5.3, 1.6.5.9), encoded by fig|6666666.963724.peg.563.
- Succinate + Ubiquinone-8 <-> Fumarate + Ubiquinol-8 in the cytosol_0. fumarate reductase complex ie FRD involved in anaerobic respiration repressed in aerobic respiration (EC 1.3.5.1, 1.3.99.1), encoded by fig|6666666.963724.peg.1313 or (fig|6666666.963724.peg.1314 and fig|6666666.963724.peg.1315 and fig|6666666.963724.peg.3057 and fig|6666666.963724.peg.3059 and fig|6666666.963724.peg.3060 and unknown gene) or (fig|6666666.963724.peg.1313 and fig|6666666.963724.peg.1312).
Subsystem: aerobic respiration I (cytochrome c)

- L-Methionine <-> MTTL + 2-Aminobut-2-enoate in the cytosol_0. L-methionine methanethiol-lyase (EC 4.4.1.11), encoded by fig|6666666.963724.peg.1501.
Subsystem: L-methionine degradation II

- NAD + (Hydroxymethylphenyl)succinyl-CoA <-> NADH + H+ + Benzoylsuccinyl-CoA in the cytosol_0. (3S)-3-Hydroxyacyl-CoA:NAD+ oxidoreductase (EC 1.1.1.35), encoded by fig|6666666.963724.peg.2861 or fig|6666666.963724.peg.2860 or fig|6666666.963724.peg.3265.
Subsystem: Toluene degradation

- Violaxanthin <-> Neoxanthin in the cytosol_0. violaxanthin-neoxanthin isomerase (epoxide-opening) (EC 5.3.99.9), encoded by fig|6666666.963724.peg.3533 or fig|6666666.963724.peg.4230.
- 9'-cis-Neoxanthin <-> 9-cis-Violaxanthin in the cytosol_0. violaxanthin neoxanthin isomerase epoxide opening (EC 5.3.99.9), encoded by fig|6666666.963724.peg.4230 or fig|6666666.963724.peg.3533.
Subsystem: Carotenoid biosynthesis

- Isopentenyldiphosphate + Geranylgeranyl diphosphate -> PPi + H+ + pendp in the cytosol_0. geranylgeranyl diphosphate isopentenyl diphosphate transtransferase (EC 2.5.1.81), encoded by fig|6666666.963724.peg.3752.
Subsystem: ophiobolin F biosynthesis

- NADP + Hg <-> NADPH + H+ + Hg2+ in the cytosol_0. Hg:NADP+ oxidoreductase (EC 1.16.1.1), encoded by fig|6666666.963724.peg.4545.
Subsystem: phenylmercury acetate degradation

- Carnitinyl-CoA <-> H2O + crotonobetainyl-CoA in the cytosol_0. Carnityl-CoA dehydratse (EC 4.2.1.-, 4.2.1.149), encoded by fig|6666666.963724.peg.2369.
- Carnitine [extracellular_0] + gamma-butyrobetaine [cytosol_0] <-> Carnitine [cytosol_0] + gamma-butyrobetaine [extracellular_0]. Carnitine/butyrobetaine antiporter, encoded by fig|6666666.963724.peg.2373.
Subsystem: L-carnitine degradation I

- NADH + H+ + Chloral hydrate <-> H2O + NAD + Trichloroethanol in the cytosol_0. Trichloroethanol:NAD+ oxidoreductase (EC 1.1.1.1), encoded by fig|6666666.963724.peg.4147 or fig|6666666.963724.peg.2591 or fig|6666666.963724.peg.4372.
Subsystem: Metabolism of xenobiotics by cytochrome P450

- CMP-N-acetylneuraminate + GM3 <-> CMP + H+ + GD3 in the cytosol_0. CMP N acetylneuraminate alpha N acetylneuraminyl 2 3 beta D galactoside alpha 2 8 N acetylneuraminyltransferase (EC 2.4.99.8), encoded by fig|6666666.963724.peg.3924.
Subsystem: Glycosphingolipid biosynthesis - ganglio series

- ATP + DMAPP <-> PPi + H+ + Isopentenyl-ATP in the cytosol_0. 2-Isopentenyl-diphosphate:ATP delta2-isopentenyltransferase (EC 2.5.1.-, 2.5.1.112), encoded by fig|6666666.963724.peg.2349.
- ADP + DMAPP <-> PPi + H+ + Isopentenyl-ADP in the cytosol_0. 2-Isopentenyl-diphosphate:ADP delta2-isopentenyltransferase (EC 2.5.1.-, 2.5.1.112), encoded by fig|6666666.963724.peg.2349.
Subsystem: Zeatin biosynthesis

- ATP + CoA + ocdca -> PPi + AMP + H+ + strcoa in the cytosol_0. acyl coenzyme A ligase (EC 6.2.1.3), encoded by fig|6666666.963724.peg.4445.
- ATP + CoA + Myristic acid -> PPi + AMP + H+ + Myristoyl-CoA in the cytosol_0. acyl coenzyme A ligase (EC 6.2.1.3), encoded by fig|6666666.963724.peg.4445.
Subsystem: long-chain fatty acid activation

- NADPH + H+ + N2-Acetyl-L-aminoadipyl-delta-phosphate -> NADP + Phosphate + N2-Acetyl-L-aminoadipate semialdehyde in the cytosol_0. rxn04658 (EC 1.2.1.-), encoded by fig|6666666.963724.peg.995.
Subsystem: L-lysine biosynthesis V

- Farnesyldiphosphate <-> PPi + H+ + alpha-Farnesene in the cytosol_0. 2E 6E farnesyl diphosphate lyase 3E 6E alpha farnesene forming (EC 4.2.3.46), encoded by fig|6666666.963724.peg.2865.
Subsystem: Sesquiterpenoid and triterpenoid biosynthesis

- UDP-glucose + H+ + (E)-Cinnamate <-> UDP + trans-Cinnamoyl beta-D-glucoside in the cytosol_0. UDPglucose:trans-cinnamate beta-D-glucosyltransferase (EC 2.4.1.177), encoded by fig|6666666.963724.peg.3313.
Subsystem: cinnamate esters biosynthesis

- H2O + Biuret <-> NH3 + Allophanate in the cytosol_0. biuret amidohydrolase (EC 3.5.1.84), encoded by fig|6666666.963724.peg.3130.
Subsystem: Atrazine degradation

- NAD + CoA + 2-Oxoglutarate <-> NADH + CO2 + Succinyl-CoA in the cytosol_0. 2 Oxoglutarate dehydrogenase complex (EC 1.2.1.M9, 1.2.4.2, 1.8.1.4), encoded by fig|6666666.963724.peg.1311 or fig|6666666.963724.peg.1310 or fig|6666666.963724.peg.1802.
Subsystem: superpathway of cytosolic glycolysis (plants), pyruvate dehydrogenase and TCA cycle

- H2O + Acrylamide -> NH3 + Acrylate in the cytosol_0. AMID5 (EC 3.5.1.4), encoded by fig|6666666.963724.peg.1403 or fig|6666666.963724.peg.3156.
Subsystem: Styrene degradation

- UDP-glucose + D-glucose-6-phosphate <-> UDP + Trehalose 6-phosphate in the cytosol_0. UDPglucose:D-glucose-6-phosphate 1-alpha-D-glucosyltransferase (EC 2.4.1.15), encoded by fig|6666666.963724.peg.1479.
Subsystem: trehalose biosynthesis I

- ATP + Sedoheptulose7-phosphate <-> ADP + H+ + Sedoheptulose 1,7-bisphosphate in the cytosol_0. ATP:Sedoheptulose 7-phosphate 1-phosphotransferase (EC 2.7.1.11), encoded by fig|6666666.963724.peg.3349.
Subsystem: sedoheptulose bisphosphate bypass

- Pyruvate + H+ <-> CO2 + Acetaldehyde in the cytosol_0. pyruvate carboxy lyase acetaldehyde forming (EC 4.1.1.1), encoded by fig|6666666.963724.peg.2840 or fig|6666666.963724.peg.2840.
Subsystem: pyruvate fermentation to ethanol II

- HCN + Mercaptopyruvate <-> Pyruvate + H+ + Thiocyanate in the cytosol_0. 3-mercaptopyruvate:cyanide sulfurtransferase (EC 2.8.1.2), encoded by fig|6666666.963724.peg.4252.
Subsystem: L-cysteine degradation III

- NADP + D-glucose-6-phosphate <-> NADPH + H+ + 6-phospho-D-glucono-1-5-lactone in the cytosol_0. D glucose 6 phosphate NADP plus 1 oxidoreductase (EC 1.1.1.363, 1.1.1.49), encoded by fig|6666666.963724.peg.4584.
Subsystem: pentose phosphate pathway (oxidative branch) I

- H2O + Geranyldiphosphate <-> PPi + H+ + Linalool in the cytosol_0. geranyl-diphosphate diphosphate-lyase [(3R)-linalool-forming] (EC 4.2.3.26), encoded by fig|6666666.963724.peg.424.
Subsystem: Monoterpenoid biosynthesis

- ATP + CoA + Propionate <-> PPi + AMP + H+ + Propionyl-CoA in the cytosol_0. Propanoate:CoA ligase (AMP-forming) (EC 6.2.1.1, 6.2.1.17), encoded by fig|6666666.963724.peg.301.
Subsystem: beta-alanine biosynthesis II

- 3 S-Adenosyl-L-methionine <-> 4 H+ + 3 5-Methylthioadenosine + Nicotianamine in the cytosol_0. S adenosyl L methionine S adenosyl L methionine 3 amino 3 carboxypropyltransferase (EC 2.5.1.43), encoded by fig|6666666.963724.peg.2819.
Subsystem: 2'-deoxymugineic acid phytosiderophore biosynthesis